Transport, Outer Membrane Porin in Escherichia coli (genome 562.45845) (part 2 of 2)
Subsystem of BiGGr 562_45845, a genome-scale metabolic model of Escherichia coli (genome 562.45845). It holds 268 reactions and 9 genes.
The model file names no subsystems; reactions are grouped by the subsystem or pathway that their identifiers have in BiGG, VMH, KEGG or MetaCyc, so a group may be only a fragment of its pathway.

135. N-Acetyl-D-glucosamine transport via diffusion (extracellular to periplasm)
   N-acetyl-D-glucosamine [extracellular space] <=> N-acetyl-D-glucosamine [periplasm]
   Genes: FPIMDBNL_03807 or FPIMDBNL_01834 or FPIMDBNL_02536 or FPIMDBNL_01638

136. L-methionine transport via diffusion (extracellular to periplasm)
   L-methionine [extracellular space] <=> L-methionine [periplasm]
   Genes: FPIMDBNL_03807 or FPIMDBNL_01834 or FPIMDBNL_02536 or FPIMDBNL_01638

137. mannitol transport via diffusion (extracellular to periplasm)
   D-mannitol [extracellular space] <=> D-mannitol [periplasm]
   Genes: FPIMDBNL_02536 or FPIMDBNL_01638 or FPIMDBNL_03807 or FPIMDBNL_01834

138. glucose 6-phosphate transport via diffusion (extracellular to periplasm)
   D-glucopyranose 6-phosphate(2-) [extracellular space] <=> D-glucopyranose 6-phosphate(2-) [periplasm]
   Genes: FPIMDBNL_03807 or FPIMDBNL_01834 or FPIMDBNL_02536 or FPIMDBNL_01638

139. sodium transport via diffusion (extracellular to periplasm)
   sodium(1+) [extracellular space] <=> sodium(1+) [periplasm]
   Genes: FPIMDBNL_03807 or FPIMDBNL_01834 or FPIMDBNL_02536 or FPIMDBNL_01638

140. molybdate transport via diffusion (extracellular to periplasm)
   molybdate [extracellular space] <=> molybdate [periplasm]
   Genes: FPIMDBNL_03807 or FPIMDBNL_01834 or FPIMDBNL_02536 or FPIMDBNL_01638

141. nickel transport via diffusion (extracellular to periplasm)
   nickel(2+) [extracellular space] <=> nickel(2+) [periplasm]
   Genes: FPIMDBNL_03807 or FPIMDBNL_01834 or FPIMDBNL_02536 or FPIMDBNL_01638

142. Nicotinic acid transport via diffusion (extracellular to periplasm)
   nicotinate [extracellular space] <=> nicotinate [periplasm]
   Genes: FPIMDBNL_03807 or FPIMDBNL_01834 or FPIMDBNL_02536 or FPIMDBNL_01638

143. ammonia transport via diffusion (extracellular to periplasm)
   ammonium [extracellular space] <=> ammonium [periplasm]
   Genes: FPIMDBNL_02536 or FPIMDBNL_01638 or FPIMDBNL_03807 or FPIMDBNL_01834

144. hydrogen peroxide transport via diffusion (external)
   hydrogen peroxide [extracellular space] <=> hydrogen peroxide [periplasm]
   Genes: FPIMDBNL_03807 or FPIMDBNL_01834 or FPIMDBNL_02536 or FPIMDBNL_01638

145. adenine transport via diffusion (extracellular to periplasm)
   adenine [extracellular space] <=> adenine [periplasm]
   Genes: FPIMDBNL_03807 or FPIMDBNL_01834 or FPIMDBNL_02536 or FPIMDBNL_01638

146. arsenite transport via diffusion (extracellular to periplasm)
   arsenite(3-) [extracellular space] <=> arsenite(3-) [periplasm]
   Genes: FPIMDBNL_03807 or FPIMDBNL_01834 or FPIMDBNL_02536 or FPIMDBNL_01638

147. agmatine transport via diffusion (extracellular to periplasm)
   agmatinium(2+) [extracellular space] <=> agmatinium(2+) [periplasm]
   Genes: FPIMDBNL_03807 or FPIMDBNL_01834 or FPIMDBNL_02536 or FPIMDBNL_01638

148. L-alanine transport via diffusion (extracellular to periplasm)
   L-alanine [extracellular space] <=> L-alanine [periplasm]
   Genes: FPIMDBNL_03807 or FPIMDBNL_02536 or FPIMDBNL_01638 or FPIMDBNL_01834

149. beta-alanine transport via diffusion (extracellular to periplasm)
   beta-alanine [extracellular space] <=> beta-alanine [periplasm]
   Genes: FPIMDBNL_03807 or FPIMDBNL_01834 or FPIMDBNL_02536 or FPIMDBNL_01638

150. D-Alanine transport via diffusion (extracellular to periplasm)
   D-alanine [extracellular space] <=> D-alanine [periplasm]
   Genes: FPIMDBNL_03807 or FPIMDBNL_01834 or FPIMDBNL_02536 or FPIMDBNL_01638

151. 2-O-alpha-mannosyl-D-glycerate transport via diffusion (extracellular to periplasm)
   2-(alpha-D-mannosyl)-D-glycerate [extracellular space] <=> 2-(alpha-D-mannosyl)-D-glycerate [periplasm]
   Genes: FPIMDBNL_03807 or FPIMDBNL_01834 or FPIMDBNL_02536 or FPIMDBNL_01638

152. AMP transport via diffusion (extracellular to periplasm)
   adenosine 5'-monophosphate(2-) [extracellular space] <=> adenosine 5'-monophosphate(2-) [periplasm]
   Genes: FPIMDBNL_01638 or FPIMDBNL_03807 or FPIMDBNL_01834 or FPIMDBNL_02536

153. D-fructuronate transport via diffusion (extracellular)
   D-fructofuranuronate [extracellular space] <=> D-fructofuranuronate [periplasm]
   Genes: FPIMDBNL_03807 or FPIMDBNL_01834 or FPIMDBNL_02536 or FPIMDBNL_01638

154. L-arabinose transport via diffusion (extracellular to periplasm)
   aldehydo-L-arabinose [extracellular space] <=> aldehydo-L-arabinose [periplasm]
   Genes: FPIMDBNL_03807 or FPIMDBNL_01834 or FPIMDBNL_02536 or FPIMDBNL_01638

155. L-arginine transport via diffusion (extracellular to periplasm)
   L-argininium(1+) [extracellular space] <=> L-argininium(1+) [periplasm]
   Genes: FPIMDBNL_03807 or FPIMDBNL_01834 or FPIMDBNL_02536 or FPIMDBNL_01638

156. L-ascorbate transport via diffusion (extracellular to periplasm)
   L-ascorbic acid [extracellular space] <=> L-ascorbic acid [periplasm]
   Genes: FPIMDBNL_03807 or FPIMDBNL_01834 or FPIMDBNL_02536 or FPIMDBNL_01638

157. D-glycerate transport via diffusion (extracellular to periplasm)
   D-glycerate [extracellular space] <=> D-glycerate [periplasm]
   Genes: FPIMDBNL_03807 or FPIMDBNL_01834 or FPIMDBNL_02536 or FPIMDBNL_01638

158. Butyrate transport via diffusion (extracellular to periplasm)
   butyrate [extracellular space] <=> butyrate [periplasm]
   Genes: FPIMDBNL_03807 or FPIMDBNL_01834 or FPIMDBNL_02536 or FPIMDBNL_01638

159. choline transport via diffusion (extracellular to periplasm)
   choline [extracellular space] <=> choline [periplasm]
   Genes: FPIMDBNL_03807 or FPIMDBNL_01834 or FPIMDBNL_02536 or FPIMDBNL_01638

160. S-methyl-L-methionine transport via diffusion (extracellular to periplasm)
   S-methyl-L-methionine [extracellular space] <=> S-methyl-L-methionine [periplasm]
   Genes: FPIMDBNL_03807 or FPIMDBNL_01834 or FPIMDBNL_02536 or FPIMDBNL_01638

161. iron (III) transport via diffusion (extracellular to periplasm)
   iron(3+) [extracellular space] <=> iron(3+) [periplasm]
   Genes: FPIMDBNL_03807 or FPIMDBNL_01834 or FPIMDBNL_02536 or FPIMDBNL_01638

162. magnesium (Mg+2) transport via diffusion (extracellular to periplasm)
   magnesium(2+) [extracellular space] <=> magnesium(2+) [periplasm]
   Genes: FPIMDBNL_03807 or FPIMDBNL_01834 or FPIMDBNL_02536 or FPIMDBNL_01638

163. zinc (Zn+2) transport via diffusion (extracellular to periplasm)
   zinc(2+) [extracellular space] <=> zinc(2+) [periplasm]
   Genes: FPIMDBNL_03807 or FPIMDBNL_01834 or FPIMDBNL_02536 or FPIMDBNL_01638

164. cadmium (Cd+2) transport via diffusion (extracellular to periplasm)
   cadmium(2+) [extracellular space] <=> cadmium(2+) [periplasm]
   Genes: FPIMDBNL_03807 or FPIMDBNL_01834 or FPIMDBNL_02536 or FPIMDBNL_01638

165. CO2 transport via diffusion (extracellular to periplasm)
   CO2 [extracellular space] <=> CO2 [periplasm]
   Genes: FPIMDBNL_03807 or FPIMDBNL_01834 or FPIMDBNL_02536 or FPIMDBNL_01638

166. L-carnitine transport via diffusion (extracellular to periplasm)
   (R)-carnitine [extracellular space] <=> (R)-carnitine [periplasm]
   Genes: FPIMDBNL_03807 or FPIMDBNL_01834 or FPIMDBNL_02536 or FPIMDBNL_01638

167. cobalt (Co+2) transport via diffusion (extracellular to periplasm)
   cobalt(2+) [extracellular space] <=> cobalt(2+) [periplasm]
   Genes: FPIMDBNL_03807 or FPIMDBNL_01834 or FPIMDBNL_02536 or FPIMDBNL_01638

168. deoxyinosine transport via diffusion (extracellular to periplasm)
   2'-deoxyinosine [extracellular space] <=> 2'-deoxyinosine [periplasm]
   Genes: FPIMDBNL_03807 or FPIMDBNL_01834 or FPIMDBNL_02536 or FPIMDBNL_01638

169. dIMP transport via diffusion (extracellular to periplasm)
   2'-deoxyinosine 5'-phosphate(2-) [extracellular space] <=> 2'-deoxyinosine 5'-phosphate(2-) [periplasm]
   Genes: FPIMDBNL_03807 or FPIMDBNL_01834 or FPIMDBNL_02536 or FPIMDBNL_01638

170. Dimethyl sulfide transport via diffusion (extracellular to periplasm)
   dimethyl sulfide [extracellular space] <=> dimethyl sulfide [periplasm]
   Genes: FPIMDBNL_03807 or FPIMDBNL_01834 or FPIMDBNL_02536 or FPIMDBNL_01638

171. cytosine transport via diffusion (extracellular to periplasm)
   cytosine [extracellular space] <=> cytosine [periplasm]
   Genes: FPIMDBNL_03807 or FPIMDBNL_01834 or FPIMDBNL_02536 or FPIMDBNL_01638

172. Cyanate transport via diffusion (extracellular to periplasm)
   cyanate [extracellular space] <=> cyanate [periplasm]
   Genes: FPIMDBNL_01638 or FPIMDBNL_03807 or FPIMDBNL_01834 or FPIMDBNL_02536

173. mercury (Hg+2) transport via diffusion (extracellular to periplasm)
   mercury(2+) [extracellular space] <=> mercury(2+) [periplasm]
   Genes: FPIMDBNL_03807 or FPIMDBNL_01834 or FPIMDBNL_02536 or FPIMDBNL_01638

174. xanthosine transport via diffusion (extracellular to periplasm)
   xanthosine [extracellular space] <=> xanthosine [periplasm]
   Genes: FPIMDBNL_03807 or FPIMDBNL_01834 or FPIMDBNL_02536 or FPIMDBNL_01638

175. L-cysteine transport via diffusion (extracellular to periplasm)
   L-cysteine zwitterion [extracellular space] <=> L-cysteine zwitterion [periplasm]
   Genes: FPIMDBNL_03807 or FPIMDBNL_01834 or FPIMDBNL_02536 or FPIMDBNL_01638

176. cytidine transport via diffusion (extracellular to periplasm)
   cytidine [extracellular space] <=> cytidine [periplasm]
   Genes: FPIMDBNL_03807 or FPIMDBNL_01834 or FPIMDBNL_02536 or FPIMDBNL_01638

177. Dihydroxyacetone transport via diffusion (extracellular to periplasm)
   dihydroxyacetone [extracellular space] <=> dihydroxyacetone [periplasm]
   Genes: FPIMDBNL_03807 or FPIMDBNL_01834 or FPIMDBNL_02536 or FPIMDBNL_01638

178. ethanol transport via diffusion (extracellular to periplasm)
   ethanol [extracellular space] <=> ethanol [periplasm]
   Genes: FPIMDBNL_03807 or FPIMDBNL_01834 or FPIMDBNL_02536 or FPIMDBNL_01638

179. Decanoate transport via diffusion (extracellular to periplasm)
   decanoate [extracellular space] <=> decanoate [periplasm]
   Genes: FPIMDBNL_03807 or FPIMDBNL_01834 or FPIMDBNL_02536 or FPIMDBNL_01638

180. acetoacetate transport via diffusion (extracellular to periplasm)
   acetoacetate [extracellular space] <=> acetoacetate [periplasm]
   Genes: FPIMDBNL_03807 or FPIMDBNL_01834 or FPIMDBNL_02536 or FPIMDBNL_01638

181. deoxyguanosine transport via diffusion (extracellular to periplasm)
   2'-deoxyguanosine [extracellular space] <=> 2'-deoxyguanosine [periplasm]
   Genes: FPIMDBNL_03807 or FPIMDBNL_01834 or FPIMDBNL_02536 or FPIMDBNL_01638

182. h2s transport via diffusion (extracellular to periplasm)
   hydrogen sulfide [extracellular space] <=> hydrogen sulfide [periplasm]
   Genes: FPIMDBNL_02536 or FPIMDBNL_01638 or FPIMDBNL_03807 or FPIMDBNL_01834

183. tyramine transport via diffusion (extracellular to periplasm)
   tyraminium [extracellular space] <=> tyraminium [periplasm]
   Genes: FPIMDBNL_03807 or FPIMDBNL_01834 or FPIMDBNL_02536 or FPIMDBNL_01638

184. CMP transport via diffusion (extracellular to periplasm)
   cytidine 5'-monophosphate(2-) [extracellular space] <=> cytidine 5'-monophosphate(2-) [periplasm]
   Genes: FPIMDBNL_03807 or FPIMDBNL_01834 or FPIMDBNL_02536 or FPIMDBNL_01638

185. dUMP transport via diffusion (extracellular to periplasm)
   dUMP(2-) [extracellular space] <=> dUMP(2-) [periplasm]
   Genes: FPIMDBNL_03807 or FPIMDBNL_01834 or FPIMDBNL_02536 or FPIMDBNL_01638

186. XMP transport via diffusion (extracellular to periplasm)
   5'-xanthylate(2-) [extracellular space] <=> 5'-xanthylate(2-) [periplasm]
   Genes: FPIMDBNL_03807 or FPIMDBNL_01834 or FPIMDBNL_02536 or FPIMDBNL_01638

187. formaldehyde transport via diffusion (extracellular to periplasm)
   formaldehyde [extracellular space] <=> formaldehyde [periplasm]
   Genes: FPIMDBNL_03807 or FPIMDBNL_01834 or FPIMDBNL_02536 or FPIMDBNL_01638

188. copper (Cu+2) transport via diffusion (extracellular to periplasm)
   copper(2+) [extracellular space] <=> copper(2+) [periplasm]
   Genes: FPIMDBNL_02536 or FPIMDBNL_01638 or FPIMDBNL_03807 or FPIMDBNL_01834

189. chloride (Cl-1) transport via diffusion (extracellular to periplasm)
   chloride [extracellular space] <=> chloride [periplasm]
   Genes: FPIMDBNL_03807 or FPIMDBNL_01834 or FPIMDBNL_02536 or FPIMDBNL_01638

190. D-cysteine transport via diffusion (extracellular to periplasm)
   D-cysteine zwitterion [extracellular space] <=> D-cysteine zwitterion [periplasm]
   Genes: FPIMDBNL_03807 or FPIMDBNL_01834 or FPIMDBNL_02536 or FPIMDBNL_01638

191. GMP transport via diffusion (extracellular to periplasm)
   guanosine 5'-monophosphate(2-) [extracellular space] <=> guanosine 5'-monophosphate(2-) [periplasm]
   Genes: FPIMDBNL_01638 or FPIMDBNL_03807 or FPIMDBNL_01834 or FPIMDBNL_02536

192. IMP transport via diffusion (extracellular to periplasm)
   IMP(2-) [extracellular space] <=> IMP(2-) [periplasm]
   Genes: FPIMDBNL_03807 or FPIMDBNL_01834 or FPIMDBNL_02536 or FPIMDBNL_01638

193. glycero-3-phospho-1-inositol transport via diffusion (extracellular to periplasm)
   1-(sn-glycero-3-O-phosphonato)-1D-myo-inositol [extracellular space] <=> 1-(sn-glycero-3-O-phosphonato)-1D-myo-inositol [periplasm]
   Genes: FPIMDBNL_03807 or FPIMDBNL_01834 or FPIMDBNL_02536 or FPIMDBNL_01638

194. glycerophoglycerol transport via diffusion (extracellular to periplasm)
   sn-glycero-3-phosphoglycerol(1-) [extracellular space] <=> sn-glycero-3-phosphoglycerol(1-) [periplasm]
   Genes: FPIMDBNL_03807 or FPIMDBNL_01834 or FPIMDBNL_02536 or FPIMDBNL_01638

195. glycero-3-phosphoethanolamine transport via diffusion (extracellular to periplasm)
   glycerophosphatidylethanolamine [extracellular space] <=> glycerophosphatidylethanolamine [periplasm]
   Genes: FPIMDBNL_01834 or FPIMDBNL_02536 or FPIMDBNL_01638 or FPIMDBNL_03807

196. glycero-3-phosphocholine transport via diffusion (extracellular to periplasm)
   choline alfoscerate [extracellular space] <=> choline alfoscerate [periplasm]
   Genes: FPIMDBNL_03807 or FPIMDBNL_01834 or FPIMDBNL_02536 or FPIMDBNL_01638

197. UMP transport via diffusion (extracellular to periplasm)
   uridine 5'-monophosphate(2-) [extracellular space] <=> uridine 5'-monophosphate(2-) [periplasm]
   Genes: FPIMDBNL_01834 or FPIMDBNL_02536 or FPIMDBNL_01638 or FPIMDBNL_03807

198. D-glucose 1-phosphate transport via diffusion
   D-glucopyranose 1-phosphate(2-) [extracellular space] <=> D-glucopyranose 1-phosphate(2-) [periplasm]
   Genes: FPIMDBNL_03807 or FPIMDBNL_01834 or FPIMDBNL_02536 or FPIMDBNL_01638

199. shikimate transport via diffusion (extracellular to periplasm)
   shikimate [extracellular space] <=> shikimate [periplasm]
   Genes: FPIMDBNL_03807 or FPIMDBNL_01834 or FPIMDBNL_02536 or FPIMDBNL_01638

200. Manganese (Mn+2) transport via diffusion (extracellular to periplasm)
   manganese(2+) [extracellular space] <=> manganese(2+) [periplasm]
   Genes: FPIMDBNL_03807 or FPIMDBNL_01834 or FPIMDBNL_02536 or FPIMDBNL_01638

201. D-galactose 1-phosphate transport via diffusion (extracellular to periplasm)
   alpha-D-galactose 1-phosphate(2-) [extracellular space] <=> alpha-D-galactose 1-phosphate(2-) [periplasm]
   Genes: FPIMDBNL_03807 or FPIMDBNL_01834 or FPIMDBNL_02536 or FPIMDBNL_01638

202. superoxide anion transport via diffusion (extracellular to periplasm)
   superoxide [extracellular space] <=> superoxide [periplasm]
   Genes: FPIMDBNL_02536 or FPIMDBNL_01638 or FPIMDBNL_03807 or FPIMDBNL_01834

203. L-homoserine transport via diffusion (extracellular to periplasm)
   L-homoserine [extracellular space] <=> L-homoserine [periplasm]
   Genes: FPIMDBNL_03807 or FPIMDBNL_01834 or FPIMDBNL_02536 or FPIMDBNL_01638

204. SO2 transport via diffusion (extracellular to periplasm)
   sulfur dioxide [extracellular space] <=> sulfur dioxide [periplasm]
   Genes: FPIMDBNL_03807 or FPIMDBNL_01834 or FPIMDBNL_02536 or FPIMDBNL_01638

205. dAMP transport via diffusion (extracellular to periplasm)
   2'-deoxyadenosine 5'-monophosphate(2-) [extracellular space] <=> 2'-deoxyadenosine 5'-monophosphate(2-) [periplasm]
   Genes: FPIMDBNL_03807 or FPIMDBNL_01834 or FPIMDBNL_02536 or FPIMDBNL_01638

206. dCMP transport via diffusion (extracellular to periplasm)
   2'-deoxycytosine 5'-monophosphate(2-) [extracellular space] <=> 2'-deoxycytosine 5'-monophosphate(2-) [periplasm]
   Genes: FPIMDBNL_03807 or FPIMDBNL_01834 or FPIMDBNL_02536 or FPIMDBNL_01638

207. dGMP transport via diffusion (extracellular to periplasm)
   2'-deoxyguanosine 5'-monophosphate(2-) [extracellular space] <=> 2'-deoxyguanosine 5'-monophosphate(2-) [periplasm]
   Genes: FPIMDBNL_03807 or FPIMDBNL_01834 or FPIMDBNL_02536 or FPIMDBNL_01638

208. dTMP transport via diffusion (extracellular to periplasm)
   dTMP(2-) [extracellular space] <=> dTMP(2-) [periplasm]
   Genes: FPIMDBNL_03807 or FPIMDBNL_01834 or FPIMDBNL_02536 or FPIMDBNL_01638

209. O-Acetyl-L-serine transport via diffusion (extracellular to periplasm)
   O-acetyl-L-serine [extracellular space] <=> O-acetyl-L-serine [periplasm]
   Genes: FPIMDBNL_02536 or FPIMDBNL_01638 or FPIMDBNL_03807 or FPIMDBNL_01834

210. D-alanyl-D-alanine (DalaDala) transport via diffusion (extracellular to periplasm)
   D-alanyl-D-alanine zwitterion [extracellular space] <=> D-alanyl-D-alanine zwitterion [periplasm]
   Genes: FPIMDBNL_03807 or FPIMDBNL_01834 or FPIMDBNL_02536 or FPIMDBNL_01638

211. Malate transport via diffusion (extracellular to periplasm)
   (S)-malate(2-) [extracellular space] <=> (S)-malate(2-) [periplasm]
   Genes: FPIMDBNL_03807 or FPIMDBNL_01834 or FPIMDBNL_02536 or FPIMDBNL_01638

212. nitrate transport via diffusion (extracellular to periplasm)
   nitrate [extracellular space] <=> nitrate [periplasm]
   Genes: FPIMDBNL_02536 or FPIMDBNL_03807 or FPIMDBNL_01834 or FPIMDBNL_01638

213. ribose transport via diffusion (extracellular to periplasm)
   D-ribofuranose [extracellular space] <=> D-ribofuranose [periplasm]
   Genes: FPIMDBNL_03807 or FPIMDBNL_01834 or FPIMDBNL_02536 or FPIMDBNL_01638

214. Thiamine transport via diffusion (extracellular to periplasm)
   thiamine(1+) [extracellular space] <=> thiamine(1+) [periplasm]
   Genes: FPIMDBNL_03807 or FPIMDBNL_01834 or FPIMDBNL_02536 or FPIMDBNL_01638

215. L-xylulose transport via diffusion (extracellular to periplasm)
   L-xylulose [extracellular space] <=> L-xylulose [periplasm]
   Genes: FPIMDBNL_03807 or FPIMDBNL_01834 or FPIMDBNL_02536 or FPIMDBNL_01638

216. Allose transport via diffusion (extracellular to periplasm)
   aldehydo-D-allose [extracellular space] <=> aldehydo-D-allose [periplasm]
   Genes: FPIMDBNL_01834 or FPIMDBNL_03807 or FPIMDBNL_02536 or FPIMDBNL_01638

217. dihydroxyphenylacetaldehyde transport via diffusion (extracellular to periplasm)
   3,4-dihydroxyphenylacetaldehyde [extracellular space] <=> 3,4-dihydroxyphenylacetaldehyde [periplasm]
   Genes: FPIMDBNL_03807 or FPIMDBNL_01834 or FPIMDBNL_02536 or FPIMDBNL_01638

218. L-proline transport via diffusion (extracellular to periplasm)
   L-proline [extracellular space] <=> L-proline [periplasm]
   Genes: FPIMDBNL_02536 or FPIMDBNL_01638 or FPIMDBNL_03807 or FPIMDBNL_01834

219. guanosine transport via diffusion (extracellular to periplasm)
   guanosine [extracellular space] <=> guanosine [periplasm]
   Genes: FPIMDBNL_03807 or FPIMDBNL_01834 or FPIMDBNL_02536 or FPIMDBNL_01638

220. D-sorbitol transport via diffusion (extracellular to periplasm)
   D-glucitol [extracellular space] <=> D-glucitol [periplasm]
   Genes: FPIMDBNL_03807 or FPIMDBNL_01834 or FPIMDBNL_02536 or FPIMDBNL_01638

221. formate transport via diffusion (extracellular to periplasm)
   formate [extracellular space] <=> formate [periplasm]
   Genes: FPIMDBNL_03807 or FPIMDBNL_01834 or FPIMDBNL_02536 or FPIMDBNL_01638

222. alpha-ketoglutarate transport via diffusion (extracellular to periplasm)
   2-oxoglutarate(2-) [extracellular space] <=> 2-oxoglutarate(2-) [periplasm]
   Genes: FPIMDBNL_03807 or FPIMDBNL_01834 or FPIMDBNL_02536 or FPIMDBNL_01638

223. allantoin transport via diffusion (extracellular to periplasm)
   1-(5-hydroxy-2-oxo-2,3-dihydroimidazol-4-yl)urea [extracellular space] <=> 1-(5-hydroxy-2-oxo-2,3-dihydroimidazol-4-yl)urea [periplasm]
   Genes: FPIMDBNL_03807 or FPIMDBNL_01834 or FPIMDBNL_02536 or FPIMDBNL_01638

224. L-asparagine transport via diffusion (extracellular to periplasm)
   L-asparagine [extracellular space] <=> L-asparagine [periplasm]
   Genes: FPIMDBNL_03807 or FPIMDBNL_01834 or FPIMDBNL_02536 or FPIMDBNL_01638

225. propanal transport via diffusion (extracellular to periplasm)
   propanal [extracellular space] <=> propanal [periplasm]
   Genes: FPIMDBNL_03807 or FPIMDBNL_01834 or FPIMDBNL_02536 or FPIMDBNL_01638

226. calcium (Ca+2) transport via diffusion (extracellular to periplasm), EC 3.6.3.8
   calcium(2+) [extracellular space] <=> calcium(2+) [periplasm]
   Genes: FPIMDBNL_03807 or FPIMDBNL_01834 or FPIMDBNL_02536 or FPIMDBNL_01638

227. copper (Cu+1) transport via diffusion (extracellular to periplasm)
   copper(1+) [extracellular space] <=> copper(1+) [periplasm]
   Genes: FPIMDBNL_03807 or FPIMDBNL_01834 or FPIMDBNL_02536 or FPIMDBNL_01638

228. (R)-Propane-1,2-diol transport via diffusion (extracellular to periplasm)
   (R)-propane-1,2-diol [extracellular space] <=> (R)-propane-1,2-diol [periplasm]
   Genes: FPIMDBNL_03807 or FPIMDBNL_01834 or FPIMDBNL_02536 or FPIMDBNL_01638

229. L-Prolinylglycine transport via diffusion (extracellular to periplasm)
   L-prolinylglycine zwitterion [extracellular space] <=> L-prolinylglycine zwitterion [periplasm]
   Genes: FPIMDBNL_03807 or FPIMDBNL_01834 or FPIMDBNL_02536 or FPIMDBNL_01638

230. fructose 6-phosphate transport via diffusion (extracellular to periplasm)
   beta-D-fructofuranose 6-phosphate(2-) [extracellular space] <=> beta-D-fructofuranose 6-phosphate(2-) [periplasm]
   Genes: FPIMDBNL_03807 or FPIMDBNL_01834 or FPIMDBNL_02536 or FPIMDBNL_01638

231. D-glucosamine 6-phosphate transport via diffusion (extracellular to periplasm)
   alpha-D-glucosamine 6-phosphate(1-) [extracellular space] <=> alpha-D-glucosamine 6-phosphate(1-) [periplasm]
   Genes: FPIMDBNL_03807 or FPIMDBNL_01834 or FPIMDBNL_02536 or FPIMDBNL_01638

232. L-Cysteinylglycine transport via diffusion (extracellular to periplasm)
   L-cysteinylglycine zwitterion [extracellular space] <=> L-cysteinylglycine zwitterion [periplasm]
   Genes: FPIMDBNL_03807 or FPIMDBNL_01834 or FPIMDBNL_02536 or FPIMDBNL_01638

233. glutathione (ox) transport via diffusion (extracellular to periplasm)
   glutathione disulfide(2-) [extracellular space] <=> glutathione disulfide(2-) [periplasm]
   Genes: FPIMDBNL_03807 or FPIMDBNL_01834 or FPIMDBNL_02536 or FPIMDBNL_01638

234. glutathione transport via diffusion (extracellular to periplasm)
   glutathionate(1-) [extracellular space] <=> glutathionate(1-) [periplasm]
   Genes: FPIMDBNL_03807 or FPIMDBNL_01834 or FPIMDBNL_02536 or FPIMDBNL_01638

235. L-galactonate transport via diffusion (extracellular to periplasm)
   L-galactonate [extracellular space] <=> L-galactonate [periplasm]
   Genes: FPIMDBNL_01638 or FPIMDBNL_02536 or FPIMDBNL_01834 or FPIMDBNL_03807

236. D-Malate transport via diffusion (extracellular to periplasm)
   (R)-malate(2-) [extracellular space] <=> (R)-malate(2-) [periplasm]
   Genes: FPIMDBNL_02536 or FPIMDBNL_01638 or FPIMDBNL_03807 or FPIMDBNL_01834

237. Orotate transport via diffusion (extracellular to periplasm)
   orotate [extracellular space] <=> orotate [periplasm]
   Genes: FPIMDBNL_02536 or FPIMDBNL_01834 or FPIMDBNL_01638 or FPIMDBNL_03807

238. 5-Dehydro-D-gluconate transport via diffusion (extracellular to periplasm)
   5-dehydro-D-gluconate [extracellular space] <=> 5-dehydro-D-gluconate [periplasm]
   Genes: FPIMDBNL_02536 or FPIMDBNL_03807 or FPIMDBNL_01834 or FPIMDBNL_01638

239. tungstate transport via diffusion (extracellular to periplasm)
   tungstate [extracellular space] <=> tungstate [periplasm]
   Genes: FPIMDBNL_01834 or FPIMDBNL_01638 or FPIMDBNL_02536 or FPIMDBNL_03807

240. 5-Methylthio-D-ribose transport via proton diffusion (extracellular to periplasm)
   S-methyl-5-thio-D-ribofuranose [extracellular space] <=> S-methyl-5-thio-D-ribofuranose [periplasm]
   Genes: FPIMDBNL_02536 or FPIMDBNL_01834 or FPIMDBNL_01638 or FPIMDBNL_03807

241. propionate transport via diffusion
   propionate [extracellular space] <=> propionate [periplasm]
   Genes: FPIMDBNL_03807 or FPIMDBNL_02536 or FPIMDBNL_01834 or FPIMDBNL_01638

242. psicoselysine transporter via diffusion (extracellular)
   psicosyllysine(1+) [extracellular space] <=> psicosyllysine(1+) [periplasm]
   Genes: FPIMDBNL_01834 or FPIMDBNL_01638 or FPIMDBNL_02536 or FPIMDBNL_03807

243. thymine transport via diffusion (extracellular to periplasm)
   thymine [extracellular space] <=> thymine [periplasm]
   Genes: FPIMDBNL_03807 or FPIMDBNL_02536 or FPIMDBNL_01638 or FPIMDBNL_01834

244. L-alanyl-D-glutamate transport via diffusion (extracellular to periplasm)
   L-alanyl-D-glutamate(1-) [extracellular space] <=> L-alanyl-D-glutamate(1-) [periplasm]
   Genes: FPIMDBNL_01638 or FPIMDBNL_02536 or FPIMDBNL_03807 or FPIMDBNL_01834

245. 3-hydroxypropionate transport via diffusion (extracellular to periplasm)
   3-hydroxypropionate [extracellular space] <=> 3-hydroxypropionate [periplasm]
   Genes: FPIMDBNL_02536 or FPIMDBNL_01834 or FPIMDBNL_01638 or FPIMDBNL_03807

246. Minocycline transport via diffusion (extracellular to periplasm)
   minocycline zwitterion [extracellular space] <=> minocycline zwitterion [periplasm]
   Genes: FPIMDBNL_02536 or FPIMDBNL_03807 or FPIMDBNL_01834 or FPIMDBNL_01638

247. Doxorubicin transport via diffusion (extracellular to periplasm)
   doxorubicin [extracellular space] <=> doxorubicin [periplasm]
   Genes: FPIMDBNL_01834 or FPIMDBNL_01638 or FPIMDBNL_02536 or FPIMDBNL_03807

248. selenate transport via diffusion (extracellular to periplasm)
   selenate [extracellular space] <=> selenate [periplasm]
   Genes: FPIMDBNL_02536 or FPIMDBNL_01834 or FPIMDBNL_01638 or FPIMDBNL_03807

249. Methanol transport via diffusion (extracellular to periplasm)
   methanol [extracellular space] <=> methanol [periplasm]
   Genes: FPIMDBNL_01834 or FPIMDBNL_02536 or FPIMDBNL_01638 or FPIMDBNL_03807

250. Tetracycline transport via diffusion (extracellular to periplasm)
   tetracycline zwitterion [extracellular space] <=> tetracycline zwitterion [periplasm]
   Genes: FPIMDBNL_01834 or FPIMDBNL_03807 or FPIMDBNL_02536 or FPIMDBNL_01638

251. Chloramphenicol transport via diffusion (extracellular to periplasm)
   chloramphenicol [extracellular space] <=> chloramphenicol [periplasm]
   Genes: FPIMDBNL_01638 or FPIMDBNL_01834 or FPIMDBNL_02536 or FPIMDBNL_03807

252. L-alanyl-L-glutamate transport via diffusion (extracellular to periplasm)
   L-alanyl-L-glutamate(1-) [extracellular space] <=> L-alanyl-L-glutamate(1-) [periplasm]
   Genes: FPIMDBNL_02536 or FPIMDBNL_03807 or FPIMDBNL_01834 or FPIMDBNL_01638

253. selenite transport via diffusion (extracellular to periplasm)
   selenite(2-) [extracellular space] <=> selenite(2-) [periplasm]
   Genes: FPIMDBNL_02536 or FPIMDBNL_01834 or FPIMDBNL_01638 or FPIMDBNL_03807

254. D-tartrate transport via diffusion (extracellular to periplasm)
   D-tartrate(2-) [extracellular space] <=> D-tartrate(2-) [periplasm]
   Genes: FPIMDBNL_02536 or FPIMDBNL_01638 or FPIMDBNL_03807 or FPIMDBNL_01834

255. Biotin transport via diffusion (extracellular to periplasm)
   biotinate [extracellular space] <=> biotinate [periplasm]
   Genes: FPIMDBNL_01638 or FPIMDBNL_02536 or FPIMDBNL_03807 or FPIMDBNL_01834

256. arbutin transport via diffusion (extracellular to periplasm)
   hydroquinone O-beta-D-glucopyranoside [extracellular space] => hydroquinone O-beta-D-glucopyranoside [periplasm]
   Genes: FPIMDBNL_01638 or FPIMDBNL_01834 or FPIMDBNL_02536 or FPIMDBNL_03807

257. pyridoxal transport via diffusion (extracellular)
   pyridoxal [extracellular space] <=> pyridoxal [periplasm]
   Genes: FPIMDBNL_01638 or FPIMDBNL_01834 or FPIMDBNL_02536 or FPIMDBNL_03807

258. pyridoxine transport via diffusion (extracellular)
   pyridoxine [extracellular space] <=> pyridoxine [periplasm]
   Genes: FPIMDBNL_01638 or FPIMDBNL_01834 or FPIMDBNL_02536 or FPIMDBNL_03807

259. D-xylonate transport via diffusion (extracellular)
   D-xylonate [extracellular space] <=> D-xylonate [periplasm]
   Genes: FPIMDBNL_02536 or FPIMDBNL_01834 or FPIMDBNL_01638

260. pyridoxamine transport via diffusion (extracellular)
   pyridoxaminium(1+) [extracellular space] <=> pyridoxaminium(1+) [periplasm]
   Genes: FPIMDBNL_01638 or FPIMDBNL_01834 or FPIMDBNL_02536 or FPIMDBNL_03807

261. Pseudouridine transport via diffusion (extracellular to periplasm)
   pseudouridine [extracellular space] <=> pseudouridine [periplasm]
   Genes: FPIMDBNL_01834 or FPIMDBNL_02536 or FPIMDBNL_01638 or FPIMDBNL_03807

262. chitobiose transport via diffusion (extracellular to periplasm)
   N,N'-diacetylchitobiose [extracellular space] <=> N,N'-diacetylchitobiose [periplasm]
   Genes: FPIMDBNL_01638 or FPIMDBNL_01834 or FPIMDBNL_02536 or FPIMDBNL_03807 or FPIMDBNL_03417

263. D-carnitine transport via diffusion (extracellular to periplasm)
   (S)-carnitine [extracellular space] <=> (S)-carnitine [periplasm]
   Genes: FPIMDBNL_02536 or FPIMDBNL_01638 or FPIMDBNL_03807 or FPIMDBNL_01834

264. Cellobiose transport via diffusion (extracellular to periplasm)
   cellobiose [extracellular space] <=> cellobiose [periplasm]
   Genes: FPIMDBNL_03807 or FPIMDBNL_02536 or FPIMDBNL_01834 or FPIMDBNL_01638

265. uric acid transport
   7H-purine-2,6,8-triol [extracellular space] <=> 7H-purine-2,6,8-triol [periplasm]
   Genes: FPIMDBNL_01638 or FPIMDBNL_03807 or FPIMDBNL_01834 or FPIMDBNL_02536

266. Fluoride transport via diffusion
   fluoride [periplasm] <=> fluoride [extracellular space]
   Genes: FPIMDBNL_03807 or FPIMDBNL_01834 or FPIMDBNL_01638 or FPIMDBNL_02536

267. L cystine transport via diffusion extracellular to periplasm
   L-cystine [extracellular space] <=> L-cystine [periplasm]
   Genes: FPIMDBNL_01834 or FPIMDBNL_03807 or FPIMDBNL_02536 or FPIMDBNL_01638

268. Quinate transport via diffusion (extracellular to periplasm)
   (-)-quinic acid [extracellular space] <=> (-)-quinic acid [periplasm]
   Genes: FPIMDBNL_01638 or FPIMDBNL_02536 or FPIMDBNL_03807 or FPIMDBNL_01834